Glycolysis / Gluconeogenesis in Spiroplasma taiwanense CT-1
Subsystem of KBase model GCF_000439435.1, a genome-scale metabolic model of Spiroplasma taiwanense CT-1. It holds 16 reactions and 15 genes.
The model file names no subsystems; reactions are grouped by the subsystem or pathway that their identifiers have in BiGG, VMH, KEGG or MetaCyc, so a group may be only a fragment of its pathway.

reaction | equation | compartment | EC | gene rule | PMID
rxn03482_c0: Salicin 6-phosphate glucohydrolase | H2O + Salicin-6P → beta-D-Glucose 6-phosphate + Saligenin | cytosol | 3.2.1.86 | STAIW_RS03045 and STAIW_RS02525 | -
rxn02380_c0: beta-D-Glucose 6-phosphate ketol-isomerase | beta-D-Glucose 6-phosphate ⇌ D-fructose-6-phosphate | cytosol | 5.3.1.9 | STAIW_RS04400 | -
rxn01977_c0: alpha-D-Glucose 6-phosphate ketol-isomerase | D-glucose-6-phosphate ⇌ beta-D-Glucose 6-phosphate | cytosol | 5.1.3.15, 5.3.1.9 | STAIW_RS04400 | -
rxn00781_c0: D-Glyceraldehyde-3-phosphate:NAD+ oxidoreductase(phosphorylating) | NAD + Phosphate + Glyceraldehyde3-phosphate ⇌ NADH + H+ + 1,3-Bisphospho-D-glycerate | cytosol | 1.2.1.12, 1.2.1.59 | STAIW_RS04685 | -
rxn01100_c0: ATP:3-phospho-D-glycerate 1-phosphotransferase | ATP + 3-Phosphoglycerate ⇌ ADP + 1,3-Bisphospho-D-glycerate | cytosol | 2.7.2.3 | STAIW_RS04675 | -
rxn00499_c0: (S)-Lactate:NAD+ oxidoreductase | NAD + L-Lactate ⇌ NADH + Pyruvate + H+ | cytosol | 1.1.1.27 | STAIW_RS04885 | -
rxn00148_c0: ATP:pyruvate 2-O-phosphotransferase | ATP + Pyruvate ⇌ ADP + Phosphoenolpyruvate + H+ | cytosol | 2.7.1.40 | STAIW_RS01115 and STAIW_RS01120 | -
rxn00459_c0: 2-phospho-D-glycerate hydro-lyase (phosphoenolpyruvate-forming) | 2-Phospho-D-glycerate ⇌ H2O + Phosphoenolpyruvate | cytosol | 4.2.1.11 | STAIW_RS01070 | -
rxn00011_c0: pyruvate:thiamin diphosphate acetaldehydetransferase (decarboxylating) | Pyruvate + TPP + H+ → CO2 + 2-Hydroxyethyl-ThPP | cytosol | 1.2.4.1, 2.2.1.6, 4.1.1.1 | STAIW_RS05120 and STAIW_RS05125 | -
rxn02342_c0: 2-(alpha-Hydroxyethyl)thiamine diphosphate:lipoamide | Lipoamide + 2-Hydroxyethyl-ThPP ⇌ TPP + S-Acetyldihydrolipoamide | cytosol | 1.2.4.1 | STAIW_RS05120 and STAIW_RS05125 | -
rxn01871_c0: acetyl-CoA:enzyme N6-(dihydrolipoyl)lysine S-acetyltransferase | Acetyl-CoA + Dihydrolipoamide ⇌ CoA + S-Acetyldihydrolipoamide | cytosol | 2.3.1.12 | STAIW_RS05115 | -
rxn00747_c0: D-glyceraldehyde-3-phosphate aldose-ketose-isomerase | Glyceraldehyde3-phosphate ⇌ Glycerone-phosphate | cytosol | 5.3.1.1 | STAIW_RS00960 | -
rxn03481_c0: Arbutin 6-phosphate glucohydrolase | H2O + Arbutin-6P → Quinol + beta-D-Glucose 6-phosphate | cytosol | 3.2.1.86 | STAIW_RS03045 and STAIW_RS02525 | -
rxn01106_c0: 2-Phospho-D-glycerate 2,3-phosphomutase | 2-Phospho-D-glycerate ⇌ 3-Phosphoglycerate | cytosol | 5.4.2.1, 5.4.2.11, 5.4.2.12 | STAIW_RS00970 | -
rxn00779_c0: D-glyceraldehyde 3-phosphate:NADP+ oxidoreductase | H2O + NADP + Glyceraldehyde3-phosphate → NADPH + 2 H+ + 3-Phosphoglycerate | cytosol | 1.2.1.9 | STAIW_RS04380 | -
rxn00704_c0: alpha-D-Glucose 1-phosphate 1,6-phosphomutase | D-glucose-6-phosphate → Glucose-1-phosphate | cytosol | 5.4.2.2, 5.4.2.5 | - | -